Arginine and proline metabolism in an organism or community that the file does not name
Subsystem of ModelinRefCondition_acg5sa_c (bgoli/cbmpy-dev), a genome-scale metabolic model of an organism or community that the file does not name. It holds 34 reactions.
The model file names no subsystems; reactions are grouped by the subsystem or pathway that their identifiers have in BiGG, VMH, KEGG or MetaCyc, so a group may be only a fragment of its pathway.

1. L-hydroxyproline reductase (NADP), EC 1.5.1.12, 1.5.1.2
   2 H+ + NADPH + L-1-Pyrroline-3-hydroxy-5-carboxylate <-> NADP+ + trans-4-Hydroxy-L-proline  (cytosol)

2. L-hydroxyproline reductase (NAD), EC 1.5.1.12, 1.5.1.2
   2 H+ + NADH + L-1-Pyrroline-3-hydroxy-5-carboxylate <-> NAD+ + trans-4-Hydroxy-L-proline  (cytosol)

3. L-Proline,2-oxoglutarate:oxygen oxidoreductase (4-hydroxylating) (ER), EC 1.14.11, 1.14.11.2
   O2 + L-Proline + 2-Oxoglutarate <-> Succinate + CO2 + trans-4-Hydroxy-L-proline  (cytosol)

4. Carbamate kinase
   ATP + CO2 + Ammonium -> ADP + 2 H+ + Carbamoyl phosphate  (cytosol)

5. ornithine carbamoyltransferase, EC 2.1.3.3
   Carbamoyl phosphate + Ornithine <-> H+ + Phosphate + L-Citrulline  (cytosol)

6. argininosuccinate synthase, EC 6.3.4.5
   ATP + L-Aspartate + L-Citrulline -> H+ + Diphosphate + AMP + N(omega)-(L-Arginino)succinate  (cytosol)

7. argininosuccinate lyase, EC 4.3.2.1
   N(omega)-(L-Arginino)succinate <-> Fumarate + L-Arginine  (cytosol)

8. arginine decarboxylase, EC 4.1.1.19
   H+ + L-Arginine -> CO2 + Agmatine  (cytosol)

9. agmatinase, EC 3.5.3.11
   H2O + Agmatine -> Putrescine + Urea  (cytosol)

10. spermidine synthase, EC 2.5.1.16
   Putrescine + S-Adenosylmethioninamine -> H+ + 5-Methylthioadenosine + Spermidine  (cytosol)

11. 5'-methylthioadenosine phosphorylase, EC 2.4.2.28
   Phosphate + 5-Methylthioadenosine -> Adenine + 5-Methylthio-5-deoxy-D-ribose 1-phosphate  (cytosol)

12. 5-methylthioribose-1-phosphate isomerase, EC 5.3.1.23
   5-Methylthio-5-deoxy-D-ribose 1-phosphate -> 5-Methylthio-5-deoxy-D-ribulose 1-phosphate  (cytosol)

13. amidase, EC 3.5.1.4
   H2O + 4-Guanidinobutanamide -> Ammonium + 4-Guanidinobutanoate  (cytosol)

14. 4 Guanidinobutanoate, EC 1.2.1.54
   4-Guanidinobutanal + NAD+ + H2O <-> 4-Guanidinobutanoate + NADH + H+  (cytosol)

15. 4-Guanidinobutanoate amidinohydrolase, EC 3.5.3.7
   4-Guanidinobutanoate + H2O -> 4-Aminobutanoate + Urea  (cytosol)

16. 4-aminobutyrate transaminase, EC 2.6.1.19
   4-Aminobutanoate + 2-Oxoglutarate -> L-Glutamate + Succinic semialdehyde  (cytosol)

17. N-acetylglutamate synthase, EC 2.3.1.1
   Acetyl-CoA + L-Glutamate -> H+ + N-Acetyl-L-glutamate + CoA  (cytosol)

18. acetylglutamate kinase, EC 2.7.2.8
   ATP + N-Acetyl-L-glutamate -> ADP + N-Acetyl-L-glutamyl 5-phosphate  (cytosol)

19. N-acetyl-g-glutamyl-phosphate reductase, EC 1.2.1.38
   NADP+ + Phosphate + N-Acetyl-L-glutamate 5-semialdehyde <-> H+ + NADPH + N-Acetyl-L-glutamyl 5-phosphate  (cytosol)

20. acetylornithine transaminase, EC 2.6.1.11
   N2-Acetyl-L-ornithine + 2-Oxoglutarate <-> L-Glutamate + N-Acetyl-L-glutamate 5-semialdehyde  (cytosol)

21. glutamate 5-kinase, EC 2.7.2.11
   ATP + L-Glutamate -> ADP + L-Glutamate 5-phosphate  (cytosol)

22. glutamate-5-semialdehyde dehydrogenase, EC 1.2.1.41
   H+ + NADPH + L-Glutamate 5-phosphate -> NADP+ + Phosphate + L-Glutamate 5-semialdehyde  (cytosol)

23. L-glutamate 5-semialdehyde dehydratase (spontaneous)
   L-Glutamate 5-semialdehyde -> H+ + H2O + 1-Pyrroline-5-carboxylate  (cytosol)

24. pyrroline-5-carboxylate reductase(nadph), EC 1.5.1.2
   2 H+ + NADPH + 1-Pyrroline-5-carboxylate -> NADP+ + L-Proline  (cytosol)

25. Proline dehydrogenase, EC 1.5.-.-, 1.5.99.8
   FAD [cytosol] + L-Proline [cytosol] -> H+ [cytosol] + FADH2 [extracellular space] + 1-Pyrroline-5-carboxylate [cytosol]

26. 1-pyrroline-5-carboxylate dehydrogenase, EC 1.2.1.88, 1.5.1.12
   NAD+ + 2 H2O + 1-Pyrroline-5-carboxylate -> H+ + NADH + L-Glutamate  (cytosol)

27. pyrroline-5-carboxylate reductase(nadh), EC 1.5.1.2, 1.5.99.8
   2 H+ + NADH + 1-Pyrroline-5-carboxylate -> NAD+ + L-Proline  (cytosol)

28. N4-Acetylaminobutanal_NAD+ oxidoreductase, EC 1.2.1.3
   NAD+ + H2O + N4-Acetylaminobutanal -> 2 H+ + NADH + 4-Acetamidobutanoate  (cytosol)

29. ornithine transaminase, EC 2.6.1.13
   2-Oxoglutarate + Ornithine -> L-Glutamate + L-Glutamate 5-semialdehyde  (cytosol)

30. Aminobutyraldehyde dehydrogenase, EC 1.2.1.-, 1.2.1.19, 1.2.1.3
   NAD+ + H2O + 4-Aminobutanal -> 2 H+ + NADH + 4-Aminobutanoate  (cytosol)

31. adenosylmethionine decarboxylase, EC 4.1.1.50
   H+ + S-Adenosyl-L-methionine -> CO2 + S-Adenosylmethioninamine  (cytosol)

32. carbamoyl-phosphate synthase (glutamine-hydrolysing), EC 6.3.5.5
   2 ATP + H2O + Bicarbonate + L-Glutamine -> 2 ADP + 2 H+ + Phosphate + L-Glutamate + Carbamoyl phosphate  (cytosol)

33. L-1-pyrroline-3-hydroxy-5-carboxylate dehydrogenase, EC 1.2.1.88, 1.5.1, 1.5.1.12
   NAD+ + 2 H2O + L-1-Pyrroline-3-hydroxy-5-carboxylate -> H+ + NADH + L-erythro-4-Hydroxyglutamate  (cytosol)

34. L-erythro-4-Hydroxyglutamate_2-oxoglutarate aminotransferase, EC 2.6.1.23
   2-Oxoglutarate + L-erythro-4-Hydroxyglutamate -> L-Glutamate + 4-Hydroxy-2-oxoglutarate  (cytosol)